One subsystem of cerevisiaeMod2 (notblank/Sacaromises-B-and-C), a genome-scale metabolic model of Saccharomyces cerevisiae S288C: 26 reactions and 18 genes.
The model file names no subsystems; reactions are grouped by the subsystem or pathway that their identifiers have in BiGG, VMH, KEGG or MetaCyc, so a group may be only a fragment of its pathway.

1. 3 Isopropylmalate 3 methyltransferase
   3-Carboxy-2-hydroxy-4-methylpentanoate + S-Adenosyl-L-methionine -> 3 isopropylmalate methyl ester + S-Adenosyl-L-homocysteine  (cytosol)
   Genes: TMT1 [YER175C]

2. 3 Methyl 2 oxobutanoate decarboxylase, EC 4.1.1.72
   3-Methyl-2-oxobutanoate + H+ -> 2 methylpropanal + CO2  (cytosol)
   Genes: PDC5 [YLR134W] or PDC1 [YLR044C] or (PDC6 [YGR087C] and PDC6 [YGR087C])

3. Aldehyde dehydrogenase  isobutyl alcohol  NAD, EC 1.1.1.1
   2 methylpropanal + H+ + NADH -> Isobutyl alcohol + NAD+  (cytosol)
   Genes: ADH4 [YGL256W] or ADH5 [YBR145W] or SFA1 [YDL168W] or ADH1 [YOL086C] or ADH2 [YMR303C]

4. Alcohol Acetyltransferase  isobutyl alcohol
   Acetyl-CoA + Isobutyl alcohol -> CoA + Isobutyl acetate  (cytosol)
   Genes: ATF1 [YOR377W] or ATF2 [YGR177C]

5. Isobutyl acetate hydrolyzing esterase, EC 3.1
   H2O + Isobutyl acetate -> Acetate + H+ + Isobutyl alcohol  (cytosol)
   Genes: IAH1 [YOR126C]

6. Aldehyde dehydrogenase  isobutyl alcohol  NADP, EC 1.1.1, 1.1.1.1, 1.1.1.21
   2 methylpropanal + H+ + NADPH -> Isobutyl alcohol + NADP+  (cytosol)
   Genes: CSG2 [YBR036C] or ADH6 [YMR318C]

7. 3 Methyl 2 oxopentanoate decarboxylase, EC 4.1.1.72
   (S)-3-Methyl-2-oxopentanoate + H+ -> 2 methylbutyraldehyde + CO2  (cytosol)
   Genes: PDC1 [YLR044C] or THI3 [YDL080C] or PDC5 [YLR134W] or PDC6 [YGR087C] or ARO10 [YDR380W]

8. Aldehyde dehydrogenase  2 methylbutanol  NAD, EC 1.1.1.1, 1.1.1.2
   2 methylbutyraldehyde + H+ + NADH -> 2 methyl 1 butanol + NAD+  (cytosol)
   Genes: ADH5 [YBR145W] or ADH2 [YMR303C] or SFA1 [YDL168W] or ADH4 [YGL256W] or ADH1 [YOL086C]

9. Alcohol Acetyltransferase  2 methylbutanol
   2 methyl 1 butanol + Acetyl-CoA -> 2 methylbutyl acetate + CoA  (cytosol)
   Genes: ATF1 [YOR377W] or ATF2 [YGR177C]

10. Aldehyde dehydrogenase  2 methylbutanol  NADP, EC 1.1.1.2, 1.1.1.21
   2 methylbutyraldehyde + H+ + NADPH -> 2 methyl 1 butanol + NADP+  (cytosol)
   Genes: YPR1 [YDR368W] or ADH6 [YMR318C] or CSG2 [YBR036C]

11. 4 Methyl 2 oxopentanoate decarboxylase, EC 4.1.1.1
   4-Methyl-2-oxopentanoate + H+ -> 3 Methylbutanal + CO2  (cytosol)
   Genes: THI3 [YDL080C] or ARO10 [YDR380W]

12. Aldehyde dehydrogenase  isoamyl alcohol  NAD, EC 1.1.1.1, 1.1.1.265
   3 Methylbutanal + H+ + NADH -> Isoamyl alcohol + NAD+  (cytosol)
   Genes: SFA1 [YDL168W] or ADH4 [YGL256W] or ADH2 [YMR303C] or ADH1 [YOL086C] or ADH5 [YBR145W]

13. Alcohol Acetyltransferase  isoamyl alcohol, EC 2.3.1.84
   Acetyl-CoA + Isoamyl alcohol -> CoA + Isoamyl acetate  (cytosol)
   Genes: ATF1 [YOR377W] or ATF2 [YGR177C]

14. Isoamyl acetate hydrolyzing esterase, EC 3.1
   H2O + Isoamyl acetate -> Acetate + H+ + Isoamyl alcohol  (cytosol)
   Genes: IAH1 [YOR126C]

15. Aldehyde dehydrogenase  isoamyl alcohol  NADP, EC 1.1.1.265
   3 Methylbutanal + H+ + NADPH -> Isoamyl alcohol + NADP+  (cytosol)
   Genes: ADH6 [YMR318C] or CSG2 [YBR036C]

16. Aldehyde dehydrogenase  2 methylbutanol  NAD   mitochondrial, EC 1.1.1.1, 1.1.1.2
   2 methylbutyraldehyde + H+ + NADH -> 2 methyl 1 butanol + NAD+  (mitochondria)
   Genes: ADH3 [YMR083W]

17. Aldehyde dehydrogenase  isobutyl alcohol  NAD   mitochondrial, EC 1.1.1.1
   2 methylpropanal + H+ + NADH -> Isobutyl alcohol + NAD+  (mitochondria)
   Genes: ADH3 [YMR083W]

18. Aldehyde dehydrogenase  isoamyl alcohol  NAD   mitochondrial, EC 1.1.1.1, 1.1.1.265
   3 Methylbutanal + H+ + NADH -> Isoamyl alcohol + NAD+  (mitochondria)
   Genes: ADH3 [YMR083W]

19. Aldehyde dehydrogenase  2 phenylethanol  NAD, EC 1.1.1.1, 1.1.1.90
   H+ + NADH + Phenylacetaldehyde -> 2 phenylethanol + NAD+  (cytosol)
   Genes: ADH4 [YGL256W] or ADH2 [YMR303C] or SFA1 [YDL168W] or ADH1 [YOL086C] or ADH5 [YBR145W]

20. Alcohol Acetyltransferase  Phenylethanol alcohol, EC 2.3.1.224
   2 phenylethanol + Acetyl-CoA -> CoA + Phenethyl acetate  (cytosol)
   Genes: ATF1 [YOR377W] or ATF2 [YGR177C]

21. Aldehyde dehydrogenase  2 phenylethanol  NAD   mitochondrial, EC 1.1.1.1, 1.1.1.90
   H+ + NADH + Phenylacetaldehyde -> 2 phenylethanol + NAD+  (mitochondria)
   Genes: ADH3 [YMR083W]

22. Aldehyde dehydrogenase  2 phenylethanol  NADP, EC 1.1.1, 1.1.1.21
   H+ + NADPH + Phenylacetaldehyde -> 2 phenylethanol + NADP+  (cytosol)
   Genes: ADH6 [YMR318C] or CSG2 [YBR036C]

23. Aldehyde dehydrogenase  tryptophol  NAD, EC 1.1.1.190
   H+ + Indole 3 acetaldehyde + NADH -> Indole 3 ethanol + NAD+  (cytosol)
   Genes: ADH4 [YGL256W] or SFA1 [YDL168W] or ADH2 [YMR303C] or ADH5 [YBR145W] or ADH1 [YOL086C]

24. Aldehyde dehydrogenase  tryptophol  NAD   mitochondrial, EC 1.1.1.190
   H+ + Indole 3 acetaldehyde + NADH -> Indole 3 ethanol + NAD+  (mitochondria)
   Genes: ADH3 [YMR083W]

25. Ethyl acetate hydrolyzing esterase
   Acetic ester + H2O -> Acetate + Ethanol + H+  (cytosol)
   Genes: IAH1 [YOR126C]

26. Alcohol Acetyltransferase  ethanol
   Acetyl-CoA + Ethanol -> Acetic ester + CoA  (cytosol)
   Genes: ATF1 [YOR377W] or ATF2 [YGR177C]

Genes: TMT1, PDC5, PDC1, PDC6, THI3, ARO10, IAH1, ADH5, ADH2, SFA1, ADH4, ADH1, ADH3, YPR1, ADH6, CSG2, ATF1, ATF2

Subsystem: Complex Alcohol Metabolism